Glutathione metabolism in an organism or community that the file does not name
Subsystem of iNovo_hypo_demeth_2022 (GLBRC/iNovo), a genome-scale metabolic model of an organism or community that the file does not name. It holds 6 reactions and 10 genes.
The model file names no subsystems; reactions are grouped by the subsystem or pathway that their identifiers have in BiGG, VMH, KEGG or MetaCyc, so a group may be only a fragment of its pathway.

reaction | equation | compartment | EC | gene rule | PMID
R00115: glutathione NADP oxidoreductase | glutathione disulfide + NADPH + H+ => 2 Glutathione + NADP+ | cytosol | - | SARO_RS09060 | -
R00274: glutathione hydrogen peroxide oxidoreductase | Hydrogen peroxide + 2 Glutathione => glutathione disulfide + 2 H2O | cytosol | - | SARO_RS02820 or SARO_RS08855 | -
R00494: glutathione gamma-glutamylaminopeptidase | Glutathione + H2O => L-Cysteinylglycine + L-glutamate | cytosol | - | SARO_RS00960 | -
R00894: L-glutamate:L-cysteine gamma-ligase (ADP-forming) | ATP + L-glutamate + L-Cysteine => ADP + Orthophosphate + gamma-L-Glutamyl-L-cysteine | cytosol | - | SARO_RS04740 | -
R00497: gamma-L-glutamyl-L-cysteine:glycine ligase (ADP-forming) | ATP + gamma-L-Glutamyl-L-cysteine + Glycine => ADP + Orthophosphate + Glutathione | cytosol | - | SARO_RS10470 | -
R00899: L-cysteinylglycine dipeptidase | L-Cysteinylglycine + H2O => L-Cysteine + Glycine | cytosol | - | SARO_RS02220 or SARO_RS16605 or SARO_RS04455 or SARO_RS05545 | -

Genes: SARO_RS09060, SARO_RS02820, SARO_RS08855, SARO_RS00960, SARO_RS10470, SARO_RS04740, SARO_RS02220, SARO_RS16605, SARO_RS04455, SARO_RS05545